Organism: Homo sapiens
Category: Metabolite Pathway / Metabolic

Summary:
A triglyceride (TG, triacylglycerol, TAG, or triacylglyceride) is an ester derived from glycerol and three fatty acids. Triglycerides are the main constituents of body fat in humans and other animals, as well as vegetable fat. They are also present in the blood to enable the bidirectional transference of adipose fat and blood glucose from the liver, and are a major component of human skin oils. (Wikipedia) De novo biosynthesis of triglycerides is also known as the phosphatidic acid pathway, and it is mainly associated with the liver and adipose tissue. All membrane-localized enzymes are coloured dark green in the image. First, dihydroxyacetone phosphate (or glycerone phosphate) from glycolysis is used by the cytosolic enzyme glycerol-3-phosphate dehydrogenase [NAD(+)] to synthesize sn-glycerol 3-phosphate. Second, the mitochondrial outer membrane enzyme glycerol-3-phosphate acyltransferase esterifies an acyl-group to the sn-1 position of sn-glycerol 3-phosphate to form 1-acyl-sn-glycerol 3-phosphate (lysophosphatidic acid or LPA). The next three steps are localized to the endoplasmic reticulum membrane. The enzyme 1-acyl-sn-glycerol-3-phosphate acyltransferase converts LPA into phosphatidic acid (1,2-diacyl-sn-glycerol 3-phosphate) by esterifying an acyl-group to the sn-2 position of the glycerol backbone. Next, magnesium-dependent phosphatidate phosphatase catalyzes the conversion of phosphatidic acid into diacylglycerol. Last, the enzyme diacylglycerol O-acyltransferase synthesizes triacylglycerol from diacylglycerol and a fatty acyl-CoA.

Proteins:
Glycerol-3-phosphate acyltransferase 1, mitochondrial (GPAM, Q9HCL2); Glycerol-3-phosphate dehydrogenase [NAD(+)], cytoplasmic (GPD1, P21695); 1-acyl-sn-glycerol-3-phosphate acyltransferase alpha (AGPAT1, Q99943); Diacylglycerol O-acyltransferase 1 (DGAT1, O75907); Phosphatidate phosphatase LPIN1 (LPIN1, Q14693)

Metabolites:
Coenzyme A; DG(18:3(6Z,9Z,12Z)/16:0/0:0); Dihydroxyacetone phosphate; Glycerol 3-phosphate; Hydrogen Ion; LPA(18:3(6Z,9Z,12Z)/0:0); NAD; NADH; PA(18:3(6Z,9Z,12Z)/16:0); Palmityl-CoA; Phosphate; TG(18:3(6Z,9Z,12Z)/16:0/18:3(6Z,9Z,12Z)); Water; gamma-Linolenoyl-CoA

Reactions:
1. NADH + Dihydroxyacetone phosphate + Hydrogen Ion => NAD + Glycerol 3-phosphate; catalysed by Glycerol-3-phosphate dehydrogenase [NAD(+)], cytoplasmic (GPD1)
2. gamma-Linolenoyl-CoA + Glycerol 3-phosphate => Coenzyme A + LPA(18:3(6Z,9Z,12Z)/0:0); catalysed by Glycerol-3-phosphate acyltransferase 1, mitochondrial (GPAM)
3. Palmityl-CoA + LPA(18:3(6Z,9Z,12Z)/0:0) => Coenzyme A + PA(18:3(6Z,9Z,12Z)/16:0); catalysed by 1-acyl-sn-glycerol-3-phosphate acyltransferase alpha (AGPAT1)
4. Water + PA(18:3(6Z,9Z,12Z)/16:0) => DG(18:3(6Z,9Z,12Z)/16:0/0:0) + Phosphate; catalysed by Phosphatidate phosphatase LPIN1 (LPIN1)
5. DG(18:3(6Z,9Z,12Z)/16:0/0:0) + gamma-Linolenoyl-CoA => Coenzyme A + TG(18:3(6Z,9Z,12Z)/16:0/18:3(6Z,9Z,12Z)); catalysed by Diacylglycerol O-acyltransferase 1 (DGAT1)

Linked pathways:
Glycolysis via Dihydroxyacetone phosphate

References:
PMID 18238778, PMID 21873652, PMID 16214399, PMID 8944226, PMID 24549054, PMID 7772607, PMID 14702039, PMID 17974005

Pathway: De Novo Triacylglycerol Biosynthesis TG(18:3(6Z,9Z,12Z)/16:0/18:3(6Z,9Z,12Z)) (SMP0024446, PW025321)